One subsystem of blankName (saracardoso/Metabolic_Models), a genome-scale metabolic model of Homo sapiens: 28 reactions and 10 genes.

reaction | equation | compartment | EC | gene rule | PMID
MAR02117 | H+ + NADPH + O2 + vitamin D3 => calcidiol + H2O + NADP+ | mitochondria | 1.14.13.- | CYP2E1 or CYP27A1 | 7937829 Closed in the default model.
MAR02138 | calcidiol + H+ + NADPH + O2 => (24R)-24,25-dihydroxycalciol + H2O + NADP+ | mitochondria | 1.14.13.126 | CYP24A1 | 12466393, 12485911
MAR02140 | (24R)-24,25-dihydroxycalciol + H+ + NADH + O2 => calcitetrol + H2O + NAD+ | mitochondria | 1.14.13.126 | CYP24A1 | - Closed in the default model.
MAR02143 | calcitetrol + H+ + NADPH + O2 => 24-oxo-1alpha,25-dihydroxyvitamin D3 + 2 H2O + NADP+ | mitochondria | 1.14.13.- | COQ6 or CYP2E1 or CYP4V2 | -
MAR02145 | 24-oxo-1alpha,25-dihydroxyvitamin D3 + H+ + NADPH + O2 => 24-oxo-1alpha,23,25-trihydroxyvitamin D3 + H2O + NADP+ | mitochondria | 1.14.13.- | COQ6 or CYP2E1 or CYP4V2 | 11012668
MAR08006 | (24R)-24,25-dihydroxycalciol + H+ + NADPH + O2 => calcitetrol + H2O + NADP+ | mitochondria | - | - | - Closed in the default model.
RE1309M | (24R)-24,25-dihydroxycalciol + H+ + NADH + O2 => 23S,25,26-trihydroxyvitamin D3 + H2O + NAD+ | mitochondria | 3.4.24.16 | CYP24A1 | 11012668
MAR02134 | 23S,25,26-trihydroxyvitamin D3 + O2 => 25-hydroxyvitamin D3-26,23-lactol + H2O2 | mitochondria | 1.14.13.- | COQ6 or CYP2E1 or CYP4V2 | 11012668
MAR02136 | 25-hydroxyvitamin D3-26,23-lactol + O2 => 25-hydroxyvitamin D3-26,23-lactone + H2O2 | mitochondria | 1.14.13.- | COQ6 or CYP2E1 or CYP4V2 | 11012668
MAR08008 | calcidiol + H+ + NADPH + O2 => calcitriol + H2O + NADP+ | mitochondria | - | LRP2 and CUBN and CYP27B1 and GC | - Closed in the default model.
MAR02130 | 23s,25-dihydroxyvitamin D3 + H2O + NADP+ => calcidiol + H+ + NADPH + O2 | mitochondria | 1.14.13.- | COQ6 or CYP2E1 or CYP4V2 | 11012668 Closed in the default model.
MAR02132 | 23s,25-dihydroxyvitamin D3 + H+ + NADH + O2 => 23S,25,26-trihydroxyvitamin D3 + H2O + NAD+ | mitochondria | 1.14.13.- | COQ6 or CYP2E1 or CYP4V2 | 11012668 Closed in the default model.
MAR07996 | H+ + NADPH + O2 + vitamin D2 => 25-hydroxyvitamin D2 + H2O + NADP+ | mitochondria | 1.14.13.15 | CYP27A1 | -
MAR07999 | 25-hydroxyvitamin D2 + H+ + NADPH + O2 => 24R,25-dihyoxyvitamin D2 + H2O + NADP+ | mitochondria | 1.14.13.126 | CYP24A1 | - Closed in the default model.
MAR08004 | 25-hydroxyvitamin D2 + H+ + NADPH + O2 => 1-alpha,25-dihydroxyvitamin D2 + H2O + NADP+ | mitochondria | - | LRP2 and CUBN and CYP27B1 and GC | -
MAR08011 | previtamin D3 => provitamin D3 | cytosol | - | - | - Closed in the default model.
MAR02114 | provitamin D3 => vitamin D3 | cytosol | - | - | -
MAR02115 | H+ + NADPH + O2 + vitamin D3 => calcidiol + H2O + NADP+ | cytosol | 1.14.13.159 | CYP2R1 | 15465040, 7937829 Closed in the default model.
MAR02118 | calcidiol + H+ + NADPH + O2 => calcitriol + H2O + NADP+ | cytosol | 1.14.13.13 | LRP2 and CUBN and CYP27B1 and GC | 11856765, 12855575 Closed in the default model.
MAR02129 | calcidiol + H+ + NADPH + O2 => 23s,25-dihydroxyvitamin D3 + H2O + NADP+ | cytosol | 1.14.13.- | COQ6 or CYP2E1 or CYP4V2 | 11012668
MAR02131 | 23s,25-dihydroxyvitamin D3 + H+ + NADH + O2 => 23S,25,26-trihydroxyvitamin D3 + H2O + NAD+ | cytosol | 1.14.13.- | COQ6 or CYP2E1 or CYP4V2 | 11012668
MAR02133 | 23S,25,26-trihydroxyvitamin D3 + O2 => 25-hydroxyvitamin D3-26,23-lactol + H2O2 | cytosol | 1.14.13.- | COQ6 or CYP2E1 or CYP4V2 | 11012668
MAR02135 | 25-hydroxyvitamin D3-26,23-lactol + O2 => 25-hydroxyvitamin D3-26,23-lactone + H2O2 | cytosol | 1.14.13.- | COQ6 or CYP2E1 or CYP4V2 | 11012668
MAR02137 | calcidiol + H+ + NADPH + O2 => (24R)-24,25-dihydroxycalciol + H2O + NADP+ | cytosol | 1.14.13.126 | CYP24A1 | 12466393, 12485911
MAR02139 | (24R)-24,25-dihydroxycalciol + H+ + NADH + O2 => calcitetrol + H2O + NAD+ | cytosol | 1.14.13.126 | CYP24A1 | -
MAR02142 | calcitetrol + H+ + NADPH + O2 => 24-oxo-1alpha,25-dihydroxyvitamin D3 + 2 H2O + NADP+ | cytosol | 1.14.13.- | COQ6 or CYP2E1 or CYP4V2 | -
MAR02144 | 24-oxo-1alpha,25-dihydroxyvitamin D3 + H+ + NADPH + O2 => 24-oxo-1alpha,23,25-trihydroxyvitamin D3 + H2O + NADP+ | cytosol | 1.14.13.- | COQ6 or CYP2E1 or CYP4V2 | 11012668
MAR08014 | previtamin D3 => vitamin D3 | cytosol | - | - | - Closed in the default model.

Genes: CYP2R1, CYP2E1, CYP27A1, LRP2, CUBN, CYP27B1, GC, COQ6, CYP4V2, CYP24A1

Subsystem: Vitamin D metabolism